Peptidoglycan biosynthesis in Rubrobacter xylanophilus DSM 9941
Subsystem of KBase model GCF_000014185.1, a genome-scale metabolic model of Rubrobacter xylanophilus DSM 9941. It holds 7 reactions and 5 genes.
The model file names no subsystems; reactions are grouped by the subsystem or pathway that their identifiers have in BiGG, VMH, KEGG or MetaCyc, so a group may be only a fragment of its pathway.

1. Undecaprenyl-diphosphate phosphohydrolase, EC 3.6.1.27
   H2O + Bactoprenyl diphosphate => Phosphate + 2 H+ + Undecaprenylphosphate  (cytosol)
   Genes: RXYL_RS06315
   KEGG R05627

2. UDPMurAc(oyl-L-Ala-D-gamma-Glu-L-Lys-D-Ala-D-Ala):undecaprenyl-phosphate phospho-N-acetylmuramoyl-pentapeptide-transferase, EC 2.7.8.13
   Undecaprenylphosphate + UDPMurAc(oyl-L-Ala-D-gamma-Glu-L-Lys-D-Ala-D-Ala) <=> UMP + MurAc(oyl-L-Ala-D-gamma-Glu-L-Lys-D-Ala-D-Ala)-diphospho- undecaprenol  (cytosol)
   Genes: RXYL_RS07610
   KEGG R05629

3. UDP-N-acetylmuramoyl-L-alanyl-gamma-D-glutamyl-meso-2,6-diaminopimeloyl-D-alanyl-D-alanine:undecaprenyl-phosphate phospho-N-acetylmuramoyl-pentapeptide-transferase, EC 2.7.8.13
   Undecaprenylphosphate + UDP-N-acetylmuramoyl-L-alanyl-D-glutamyl-6-carboxy-L-lysyl-D-alanyl- D-alanine <=> UMP + Undecaprenyl-diphospho-N-acetylmuramoyl-L-alanyl-D-glutamyl-meso-2-6-diaminopimeloyl-D-alanyl-D-alanine  (cytosol)
   Genes: RXYL_RS07610
   KEGG R05630

4. UDP-N-acetyl-D-glucosamine:undecaprenyl-diphospho-N-acetylmuramoyl-L-alanyl-gamma-D-glutamyl-meso-2,6-diaminopimeloyl-D-alanyl-D-alanine 4-beta-N-acetylglucosaminlytransferase, EC 2.4.1.227
   UDP-N-acetylglucosamine + Undecaprenyl-diphospho-N-acetylmuramoyl-L-alanyl-D-glutamyl-meso-2-6-diaminopimeloyl-D-alanyl-D-alanine <=> UDP + Undecaprenyl-diphospho-N-acetylmuramoyl--N-acetylglucosamine-L-ala-D-glu-meso-2-6-diaminopimeloyl-D-ala-D-ala  (cytosol)
   Genes: RXYL_RS07595
   KEGG R05032

5. Undecaprenyl-diphospho-N-acetylmuramoyl-(N-acetylglucosamine)-, EC 6.3.1.2
   ATP + NH3 + Undecaprenyl-diphospho-N-acetylmuramoyl--N-acetylglucosamine-L-ala-D-glu-meso-2-6-diaminopimeloyl-D-ala-D-ala => ADP + Phosphate + H+ + Undecaprenyl-diphospho-N-acetylmuramoyl-(N-acetylglucosamine)-L-alanyl-D-glutaminyl-meso-2,6-diaminopimeloyl-D-alanyl-D-alanine  (cytosol)
   Genes: RXYL_RS05725 and RXYL_RS12510

6. UDP-N-acetyl-D-glucosamine:N-acetyl-alpha-D-muramyl(oyl-L-Ala-gamma-D-Glu-L-Lys-D-Ala-D-Ala)-diphosphoundecaprenol 4-beta-N-acetylglucosaminlytransferase, EC 2.4.1.227
   UDP-N-acetylglucosamine + MurAc(oyl-L-Ala-D-gamma-Glu-L-Lys-D-Ala-D-Ala)-diphospho- undecaprenol <=> UDP + Undecaprenyl-diphospho-N-acetylmuramoyl-(N-acetylglucosamine)-L-alanyl-gamma-D-glutamyl-L-lysyl-D-alanyl-D-alanine  (cytosol)
   Genes: RXYL_RS07595
   KEGG R05662

7. Undecaprenyl-diphospho-N-acetylmuramoyl-(N-acetylglucosamine)-L-alanyl-gamma-D-glutamyl-L-lysyl-D-alanyl-D-alanine:ammonia ligase (ADP-forming), EC 6.3.5.-
   ATP + NH3 + Undecaprenyl-diphospho-N-acetylmuramoyl-(N-acetylglucosamine)-L-alanyl-gamma-D-glutamyl-L-lysyl-D-alanyl-D-alanine => ADP + Phosphate + H+ + Undecaprenyl-diphospho-N-acetylmuramoyl-(N-acetylglucosamine)-L-alanyl-D-isoglutaminyl-L-lysyl-D-alanyl-D-alanine  (cytosol)
   Genes: RXYL_RS12510 and RXYL_RS05725
   KEGG R05030

Genes: RXYL_RS07595, RXYL_RS07610, RXYL_RS12510, RXYL_RS05725, RXYL_RS06315